Phospholipid Biosynthesis CL(10:0/19:1(9Z)/10:0/19:1(9Z)) (SMP0563345)

Organism: Vibrio cholerae
Category: Metabolite Pathway / Metabolic
Propagated by homology from SMP0001778

Description
Phospholipids are membrane components in E. coli. The major phospholipids of E. coli are phosphatidylethanolamine, phosphatidylglycerol, and cardiolipin. All phospholipids contain sn-glycerol-3-phosphate esterified with fatty acids at the sn-1 and sn-2 positions. The reaction starts from a glycerone phosphate (dihydroxyacetone phosphate) produced in glycolysis. The glycerone phosphate is transformed into an sn-glycerol 3-phosphate (glycerol 3 phosphate) by NADPH-driven glycerol-3-phosphate dehydrogenase. sn-Glycerol 3-phosphate is transformed to a 1-acyl-sn-glycerol 3-phosphate (lysophosphatidic acid). This can be achieved by an sn-glycerol-3-phosphate acyltransferase that interacts either with a long-chain acyl-CoA or with an acyl-[acp]. The 1-acyl-sn-glycerol 3-phosphate is transformed into a 1,2-diacyl-sn-glycerol 3-phosphate (phosphatidic acid) through a 1-acylglycerol-3-phosphate O-acyltransferase. This compound is then converted into a CPD-diacylglycerol through a CTP phosphatidate cytididyltransferase. CPD-diacylglycerol can be transformed either into an L-1-phosphatidylserine or an L-1-phosphatidylglycerol-phosphate through a phosphatidylserine synthase or a phosphatidylglycerophosphate synthase, respectively. The L-1-phosphatidylserine transforms into L-1-phosphatidylethanolamine through a phosphatidylserine decarboxylase. On the other hand, L-1-phosphatidylglycerol-phosphate gets transformed into an L-1-phosphatidyl-glycerol through a phosphatidylglycerophosphatase. These 2 products combine to produce a cardiolipin and an ethanolamine. The L-1 phosphatidyl-glycerol can also interact with cardiolipin synthase resulting in a glycerol and a cardiolipin.